Pentose phosphate pathway in Saccharomyces cerevisiae S288C
Subsystem of Model Exported from COBRA Toolbox (hongzhonglu/yeast_GEM_multi_omics_analysis), a genome-scale metabolic model of Saccharomyces cerevisiae S288C. It holds 14 reactions and 20 genes.

1. phosphoglucomutase
   D-glucose 6-phosphate ⇌ D-glucose 1-phosphate  (cytoplasm)
   Genes: PGM2 [YMR105C] or PGM1 [YKL127W]

2. phosphopentomutase
   alpha-D-ribose 1-phosphate(2-) ⇌ ribose-5-phosphate  (cytoplasm)
   Genes: PGM1 [YKL127W] or PGM2 [YMR105C] or PRM15 [YMR278W]

3. phosphoribosylpyrophosphate synthetase
   ATP + ribose-5-phosphate → AMP + H+ + PRPP  (cytoplasm)
   Genes: (PRS1 [YKL181W] and PRS2 [YER099C]) or (PRS1 [YKL181W] and PRS3 [YHL011C]) or (PRS1 [YKL181W] and PRS4 [YBL068W]) or (PRS2 [YER099C] and PRS5 [YOL061W]) or (PRS4 [YBL068W] and PRS5 [YOL061W])

4. ribose-5-phosphate isomerase
   D-ribulose 5-phosphate ⇌ ribose-5-phosphate  (cytoplasm)
   Genes: RKI1 [YOR095C]

5. transketolase 1
   D-xylulose 5-phosphate + ribose-5-phosphate ⇌ glyceraldehyde 3-phosphate + sedoheptulose 7-phosphate  (cytoplasm)
   Genes: TKL2 [YBR117C] or TKL1 [YPR074C]

6. transaldolase
   glyceraldehyde 3-phosphate + sedoheptulose 7-phosphate ⇌ D-erythrose 4-phosphate + D-fructose 6-phosphate  (cytoplasm)
   Genes: NQM1 [YGR043C] or TAL1 [YLR354C]

7. transketolase 2
   D-erythrose 4-phosphate + D-xylulose 5-phosphate ⇌ D-fructose 6-phosphate + glyceraldehyde 3-phosphate  (cytoplasm)
   Genes: TKL2 [YBR117C] or TKL1 [YPR074C]

8. D-Gluconate:NADP+ 5-oxidoreductase
   H+ + NADPH + 5-dehydro-D-gluconate → NADP(+) + D-gluconate  (cytoplasm)

9. glucose 6-phosphate dehydrogenase
   D-glucose 6-phosphate + NADP(+) → 6-O-phosphono-D-glucono-1,5-lactone + H+ + NADPH  (cytoplasm)
   Genes: ZWF1 [YNL241C]

10. 6-phosphogluconolactonase
   6-O-phosphono-D-glucono-1,5-lactone + H2O → 6-phospho-D-gluconate + H+  (cytoplasm)
   Genes: SOL4 [YGR248W] or SOL3 [YHR163W]

11. phosphogluconate dehydrogenase
   6-phospho-D-gluconate + NADP(+) → CO2 + D-ribulose 5-phosphate + NADPH  (cytoplasm)
   Genes: GND2 [YGR256W] or GND1 [YHR183W]

12. ribulose 5-phosphate 3-epimerase
   D-ribulose 5-phosphate ⇌ D-xylulose 5-phosphate  (cytoplasm)
   Genes: RPE1 [YJL121C]

13. ATP:D-Gluconate 6-phosphotransferase
   ATP + D-gluconate ⇌ 6-phospho-D-gluconate + ADP + H+  (cytoplasm)
   Genes: YDR248C
   Note: added after new annotation (PR #142)

14. 6-phosphogluconate phosphatase
   6-phospho-D-gluconate + H2O → phosphate + D-gluconate  (cytoplasm)
   Note: metabolites observed in metabolomics data (PR #156) | model.S(610,3928) curated (PR #222)

Genes: SOL4, SOL3, ZWF1, PGM2, PGM1, GND2, GND1, PRM15, PRS1, PRS2, PRS3, PRS4, PRS5, RKI1, RPE1, NQM1, TAL1, TKL2, TKL1, YDR248C